Cardiolipin Biosynthesis CL(i-15:0/19:0/a-21:0/24:0) (SMP0328327)

Organism: Mus musculus
Category: Metabolite Pathway / Metabolic

Description
Cardiolipin (CL) is an important component of the inner mitochondrial membrane where it constitutes about 20% of the total lipid composition. It is essential for the optimal function of numerous enzymes that are involved in mitochondrial energy metabolism (Wikipedia). Cardiolipin biosynthesis occurs mainly in the mitochondria, but there also exists an alternative synthesis route for CDP-diacylglycerol that takes place in the endoplasmic reticulum. This second route may supplement this pathway. All membrane-localized enzymes are coloured dark green in the image. First, dihydroxyacetone phosphate (or glycerone phosphate) from glycolysis is used by the cytosolic enzyme glycerol-3-phosphate dehydrogenase [NAD(+)] to synthesize sn-glycerol 3-phosphate. Second, the mitochondrial outer membrane enzyme glycerol-3-phosphate acyltransferase esterifies an acyl-group to the sn-1 position of sn-glycerol 3-phosphate to form 1-acyl-sn-glycerol 3-phosphate (lysophosphatidic acid or LPA). Third, the enzyme 1-acyl-sn-glycerol-3-phosphate acyltransferase converts LPA into phosphatidic acid (PA or 1,2-diacyl-sn-glycerol 3-phosphate) by esterifying an acyl-group to the sn-2 position of the glycerol backbone. PA is then transferred to the inner mitochondrial membrane to continue cardiolipin synthesis. Fourth, magnesium-dependent phosphatidate cytidylyltransferase catalyzes the conversion of PA into CDP-diacylglycerol. Fifth, CDP-diacylglycerol--glycerol-3-phosphate 3-phosphatidyltransferase synthesizes phosphatidylglycerophosphate (PGP). Sixth, phosphatidylglycerophosphatase and protein-tyrosine phosphatase dephosphorylates PGP to form phosphatidylglycerol (PG). Last, cardiolipin synthase catalyzes the synthesis of cardiolipin by transferring a phosphatidyl group from a second CDP-diacylglycerol to PG. It requires a divalent metal cation cofactor.

References
PMID 3027100, PMID 3755721, PMID 3015943, PMID 1721057, PMID 16682971, PMID 16141072